Organism: Bos taurus
Category: Metabolic
Propagated by homology from PW043706

## Summary
A triglyceride (TG, triacylglycerol, TAG, or triacylglyceride) is an ester derived from glycerol and three fatty acids. Triglycerides are the main constituents of body fat in humans and other animals, as well as vegetable fat. They are also present in the blood to enable the bidirectional transference of adipose fat and blood glucose from the liver, and are a major component of human skin oils. (Wikipedia) De novo biosynthesis of triglycerides is also known as the phosphatidic acid pathway, and it is mainly associated with the liver and adipose tissue. All membrane-localized enzymes are coloured dark green in the image. First, dihydroxyacetone phosphate (or glycerone phosphate) from glycolysis is used by the cytosolic enzyme glycerol-3-phosphate dehydrogenase [NAD(+)] to synthesize sn-glycerol 3-phosphate. Second, the mitochondrial outer membrane enzyme glycerol-3-phosphate acyltransferase esterifies an acyl-group to the sn-1 position of sn-glycerol 3-phosphate to form 1-acyl-sn-glycerol 3-phosphate (lysophosphatidic acid or LPA). The next three steps are localized to the endoplasmic reticulum membrane. The enzyme 1-acyl-sn-glycerol-3-phosphate acyltransferase converts LPA into phosphatidic acid (1,2-diacyl-sn-glycerol 3-phosphate) by esterifying an acyl-group to the sn-2 position of the glycerol backbone. Next, magnesium-dependent phosphatidate phosphatase catalyzes the conversion of phosphatidic acid into diacylglycerol. Last, the enzyme diacylglycerol O-acyltransferase synthesizes triacylglycerol from diacylglycerol and a fatty acyl-CoA.

## Reactions among these elements
1. Dihydroxyacetone phosphate + NADH => Glycerol 3-phosphate + NAD; catalyst: Glycerol-3-phosphate dehydrogenase [NAD(+)], cytoplasmic (GPD1)
2. Isotetracosanoyl-CoA + Glycerol 3-phosphate => Coenzyme A + LysoPA(i-24:0/0:0); catalyst: Glycerol-3-phosphate acyltransferase (GNPAT)
3. LysoPA(i-24:0/0:0) + Octanoyl-CoA => Coenzyme A + PA(i-24:0/8:0); catalyst: 1-Acyl-sn-glycerol-3-phosphate acyltransferase
4. PA(i-24:0/8:0) + Water => DG(i-24:0/8:0/0:0) + Phosphate; catalyst: Phosphatidate phosphatase
5. DG(i-24:0/8:0/0:0) + Pentadecanoyl-CoA => TG(i-24:0/8:0/15:0) + Coenzyme A; catalyst: Diacylglycerol O-acyltransferase

## Proteins
Glycerol-3-phosphate dehydrogenase [NAD(+)], cytoplasmic (GPD1, Q5EA88)

## Metabolites
Coenzyme A; DG(i-24:0/8:0/0:0); Dihydroxyacetone phosphate; Glycerol 3-phosphate; Hydrogen Ion; Isotetracosanoyl-CoA; LysoPA(i-24:0/0:0); NAD; NADH; Octanoyl-CoA; PA(i-24:0/8:0); Pentadecanoyl-CoA; Phosphate; TG(i-24:0/8:0/15:0); Water

Pathway: De Novo Triacylglycerol Biosynthesis TG(i-24:0/8:0/15:0) (PW167643)